One subsystem of Path2Models BMID000000141265, a genome-scale metabolic model of Geobacillus sp. (strain Y412MC10): 3 reactions and 13 genes.
The model assigns no subsystems; reactions are grouped by the KEGG pathway of their KEGG reaction, so a group may be only a fragment of its pathway. Arrows are two-way because the pipeline did not curate directions.

- H(+) + beta-D-glucose 6-phosphate(2-) + ADP <-> ATP + D-glucopyranose in the intracellular. ATP:D-glucose 6-phosphotransferase (EC 2.7.1.1, 2.7.1.2), encoded by GYMC10_0179 or GYMC10_1396 or GYMC10_1992 or GYMC10_3930.
- 2 H(+) + flavin mononucleotide + NADPH <-> FMNH2 + NADP(+) in the intracellular. FMNH2:NADP+ oxidoreductase (EC 1.5.1.-, 1.5.1.29, 1.5.1.38, 1.5.1.39), encoded by GYMC10_0654 or GYMC10_3089 or MetaCyc_GH8K_677_MONOMER or MetaCyc_GH8K_3136_MONOMER or MetaCyc_GH8K_568_MONOMER or MetaCyc_GH8K_2676_MONOMER or MetaCyc_GH8K_3940_MONOMER or MetaCyc_GH8K_3942_MONOMER or MetaCyc_GH8K_4943_MONOMER.
- 2 H(+) + NADH(2-) + flavin mononucleotide <-> FMNH2 + NAD(+) in the intracellular. FMNH2:NAD+ oxidoreductase (EC 1.5.1.-, 1.5.1.29, 1.5.1.39, 1.5.1.41, 1.5.1.42), encoded by GYMC10_0654 or GYMC10_3089.

Genes: GYMC10_0179, GYMC10_1396, GYMC10_1992, GYMC10_3930, GYMC10_0654, GYMC10_3089, MetaCyc_GH8K_677_MONOMER, MetaCyc_GH8K_3136_MONOMER, MetaCyc_GH8K_568_MONOMER, MetaCyc_GH8K_2676_MONOMER, MetaCyc_GH8K_3940_MONOMER, MetaCyc_GH8K_3942_MONOMER, MetaCyc_GH8K_4943_MONOMER

Subsystem: Butirosin and neomycin biosynthesis